Pathway: Microbial metabolism in diverse environments - Ammonicoccus fulvus (part 1 of 2)
KEGG pathway afuv01120
Organism: Ammonicoccus fulvus (Prokaryotes > Bacteria > Actinomycetota > Ammonicoccus)
Derived from the reference map by orthology, which does not show that the pathway is active here.
Class: Pathway map

Reductive pentose phosphate cycle (Calvin cycle) (module M00165, complete in this genome)
(1) CO2 + D-Ribulose 1,5-bisphosphate <=> 3-Phospho-D-glycerate. D-Ribulose 1,5-bisphosphate + CO2 + H2O <=> 2 3-Phospho-D-glycerate (R00024, EC 4.1.1.39). Catalysed by ribulose-bisphosphate carboxylase large chain: AADG42_17710; ribulose-bisphosphate carboxylase small chain: AADG42_17705.
(2) 3-Phospho-D-glycerate <=> 3-Phospho-D-glyceroyl phosphate. ATP + 3-Phospho-D-glycerate <=> ADP + 3-Phospho-D-glyceroyl phosphate (R01512, EC 2.7.2.3). Catalysed by phosphoglycerate kinase: AADG42_13350.
(3) 3-Phospho-D-glyceroyl phosphate <=> D-Glyceraldehyde 3-phosphate. D-Glyceraldehyde 3-phosphate + Orthophosphate + NAD+ <=> 3-Phospho-D-glyceroyl phosphate + NADH + H+ (R01061, EC 1.2.1.12). Catalysed by glyceraldehyde 3-phosphate dehydrogenase (phosphorylating): gap (AADG42_13355).
(4) D-Glyceraldehyde 3-phosphate <=> Glycerone phosphate (R01015, EC 5.3.1.1). Catalysed by triosephosphate isomerase (TIM): tpiA (AADG42_13345).
(5) D-Glyceraldehyde 3-phosphate + Glycerone phosphate <=> D-Fructose 1,6-bisphosphate. D-Fructose 1,6-bisphosphate <=> Glycerone phosphate + D-Glyceraldehyde 3-phosphate (R01068, EC 4.1.2.13). Catalysed by fructose-bisphosphate aldolase, class II: fbaA (AADG42_01430).
(6) D-Fructose 1,6-bisphosphate <=> D-Fructose 6-phosphate. D-Fructose 1,6-bisphosphate + H2O <=> D-Fructose 6-phosphate + Orthophosphate (R00762, EC 3.1.3.11). Catalysed by fructose-1,6-bisphosphatase I / sedoheptulose-1,7-bisphosphatase: AADG42_17735; fructose-1,6-bisphosphatase II: glpX (AADG42_10900).
(7) D-Fructose 6-phosphate + D-Glyceraldehyde 3-phosphate <=> D-Erythrose 4-phosphate + D-Xylulose 5-phosphate (R01067, EC 2.2.1.1). Catalysed by transketolase: tkt (AADG42_13315).
(8) D-Erythrose 4-phosphate + Glycerone phosphate <=> Sedoheptulose 1,7-bisphosphate. Sedoheptulose 1,7-bisphosphate <=> Glycerone phosphate + D-Erythrose 4-phosphate (R01829, EC 4.1.2.13). Catalysed by fructose-bisphosphate aldolase, class II: fbaA.
(9) From the product of step 7: D-Erythrose 4-phosphate + D-Fructose 6-phosphate <=> Sedoheptulose 7-phosphate + D-Glyceraldehyde 3-phosphate. Sedoheptulose 7-phosphate + D-Glyceraldehyde 3-phosphate <=> D-Erythrose 4-phosphate + D-Fructose 6-phosphate (R08575, EC 2.2.1.2). Catalysed by transaldolase: tal (AADG42_13320).
(10) From the product of step 8: Sedoheptulose 1,7-bisphosphate <=> Sedoheptulose 7-phosphate. Sedoheptulose 1,7-bisphosphate + H2O <=> Sedoheptulose 7-phosphate + Orthophosphate (R01845, EC 3.1.3.11, 3.1.3.37). Catalysed by fructose-1,6-bisphosphatase I / sedoheptulose-1,7-bisphosphatase: AADG42_17735.
(11) Sedoheptulose 7-phosphate + D-Glyceraldehyde 3-phosphate <=> D-Ribose 5-phosphate + D-Xylulose 5-phosphate (R01641, EC 2.2.1.1). Catalysed by transketolase: tkt.
(12) D-Ribose 5-phosphate <=> D-Ribulose 5-phosphate (R01056, EC 5.3.1.6). Catalysed by ribose 5-phosphate isomerase B: rpiB (AADG42_03590).
(13) From the product of step 11: D-Xylulose 5-phosphate <=> D-Ribulose 5-phosphate. D-Ribulose 5-phosphate <=> D-Xylulose 5-phosphate (R01529, EC 5.1.3.1). Catalysed by ribulose-phosphate 3-epimerase: rpe (AADG42_09630).
(14) D-Ribulose 5-phosphate <=> D-Ribulose 1,5-bisphosphate. ATP + D-Ribulose 5-phosphate <=> ADP + D-Ribulose 1,5-bisphosphate (R01523, EC 2.7.1.19). Catalysed by phosphoribulokinase: AADG42_17740.

Pentose phosphate pathway (Pentose phosphate cycle) (module M00004, complete in this genome)
(1) beta-D-Glucose 6-phosphate <=> D-Glucono-1,5-lactone 6-phosphate. beta-D-Glucose 6-phosphate + NADP+ <=> D-Glucono-1,5-lactone 6-phosphate + NADPH + H+ (R02736, EC 1.1.1.363, 1.1.1.49). Catalysed by glucose-6-phosphate 1-dehydrogenase: AADG42_02850, AADG42_10755. Alternatively: beta-D-Glucose 6-phosphate + NAD+ <=> D-Glucono-1,5-lactone 6-phosphate + NADH + H+ (R10907, EC 1.1.1.363). Catalysed by glucose-6-phosphate 1-dehydrogenase: AADG42_02850, AADG42_10755.
(2) D-Glucono-1,5-lactone 6-phosphate <=> 6-Phospho-D-gluconate. D-Glucono-1,5-lactone 6-phosphate + H2O <=> 6-Phospho-D-gluconate (R02035, EC 3.1.1.31). Catalysed by 6-phosphogluconolactonase: pgl (AADG42_13325).
(3) 6-Phospho-D-gluconate <=> D-Ribulose 5-phosphate. 6-Phospho-D-gluconate + NADP+ <=> D-Ribulose 5-phosphate + CO2 + NADPH + H+ (R01528, EC 1.1.1.44). Catalysed by 6-phosphogluconate dehydrogenase: gnd (AADG42_18315). Alternatively: 6-Phospho-D-gluconate + NAD+ <=> D-Ribulose 5-phosphate + CO2 + NADH + H+ (R10221, EC 1.1.1.343). Catalysed by 6-phosphogluconate dehydrogenase: gnd.
(4) D-Ribulose 5-phosphate <=> D-Xylulose 5-phosphate. Reaction R01529 (rpe), as in step 13 of module M00165.
(5) From the product of step 3: D-Ribulose 5-phosphate <=> D-Ribose 5-phosphate. Reaction R01056 (rpiB), as in step 12 of module M00165.
(6) D-Ribose 5-phosphate + D-Xylulose 5-phosphate <=> Sedoheptulose 7-phosphate + D-Glyceraldehyde 3-phosphate. Reaction R01641 (tkt), as in step 11 of module M00165.
(7) Sedoheptulose 7-phosphate + D-Glyceraldehyde 3-phosphate <=> D-Erythrose 4-phosphate + D-Fructose 6-phosphate. Reaction R08575 (tal), as in step 9 of module M00165.
(8) D-Erythrose 4-phosphate + D-Xylulose 5-phosphate <=> D-Fructose 6-phosphate + D-Glyceraldehyde 3-phosphate. Reaction R01067 (tkt), as in step 7 of module M00165.
(9) D-Fructose 6-phosphate <=> alpha-D-Glucose 6-phosphate. alpha-D-Glucose 6-phosphate <=> D-Fructose 6-phosphate (R13199, EC 5.3.1.9). Catalysed by glucose-6-phosphate isomerase: pgi (AADG42_00210).
(10) alpha-D-Glucose 6-phosphate <=> beta-D-Glucose 6-phosphate (R02739, EC 5.1.3.15, 5.3.1.9). Catalysed by glucose-6-phosphate 1-epimerase: AADG42_00580; glucose-6-phosphate isomerase: pgi.

Trans-cinnamate degradation, trans-cinnamate => acetyl-CoA (module M00545, complete in this genome)
(1) trans-Cinnamate <=> cis-3-(3-Carboxyethenyl)-3,5-cyclohexadiene-1,2-diol. trans-Cinnamate + Oxygen + NADH + H+ <=> cis-3-(3-Carboxyethenyl)-3,5-cyclohexadiene-1,2-diol + NAD+ (R06783, EC 1.14.12.19). Catalysed by 3-phenylpropionate/trans-cinnamate dioxygenase ferredoxin reductase component: AADG42_02125, AADG42_07155; 3-phenylpropionate/trans-cinnamate dioxygenase subunit alpha: AADG42_01715; 3-phenylpropionate/trans-cinnamate dioxygenase ferredoxin component: AADG42_07555.
(2) cis-3-(3-Carboxyethenyl)-3,5-cyclohexadiene-1,2-diol <=> trans-2,3-Dihydroxycinnamate. Reaction R06785. No gene is listed for this step.
(3) From the substrate of step 1: trans-Cinnamate => trans-3-Hydroxycinnamate. Reaction R06781. No gene is listed for this step.
(4) trans-3-Hydroxycinnamate <=> trans-2,3-Dihydroxycinnamate. trans-3-Hydroxycinnamate + Oxygen + NADH + H+ <=> trans-2,3-Dihydroxycinnamate + H2O + NAD+ (R06787, EC 1.14.13.127). Catalysed by 3-(3-hydroxy-phenyl)propionate hydroxylase: AADG42_17810.
(5) trans-2,3-Dihydroxycinnamate <=> 2-Hydroxy-6-ketononatrienedioate. trans-2,3-Dihydroxycinnamate + Oxygen <=> 2-Hydroxy-6-ketononatrienedioate (R06788, EC 1.13.11.16). Catalysed by 2,3-dihydroxyphenylpropionate 1,2-dioxygenase: AADG42_00960, AADG42_17805.
(6) 2-Hydroxy-6-ketononatrienedioate <=> 2-Hydroxy-2,4-pentadienoate. 2-Hydroxy-6-ketononatrienedioate + H2O <=> 2-Hydroxy-2,4-pentadienoate + Fumarate (R06789, EC 3.7.1.14). Catalysed by 2-hydroxy-6-oxonona-2,4-dienedioate hydrolase: AADG42_00145, AADG42_00955, AADG42_01760, AADG42_17800.
(7) 2-Hydroxy-2,4-pentadienoate <=> 4-Hydroxy-2-oxopentanoate. 2-Hydroxy-2,4-pentadienoate + H2O <=> 4-Hydroxy-2-oxopentanoate (R02601, EC 4.2.1.80). Catalysed by 2-keto-4-pentenoate hydratase: AADG42_07590; 2-oxopent-4-enoate/cis-2-oxohex-4-enoate hydratase: AADG42_17625.
(8) 4-Hydroxy-2-oxopentanoate <=> Acetaldehyde. Acetaldehyde + Pyruvate <=> 4-Hydroxy-2-oxopentanoate (R00750, EC 4.1.3.39). Catalysed by 4-hydroxy 2-oxovalerate aldolase: dmpG (AADG42_07580).
(9) Acetaldehyde <=> Acetyl-CoA. Acetaldehyde + CoA + NAD+ <=> Acetyl-CoA + NADH + H+ (R00228, EC 1.2.1.10). Catalysed by acetaldehyde dehydrogenase: AADG42_07585.

Phosphate acetyltransferase-acetate kinase pathway, acetyl-CoA => acetate (module M00579, complete in this genome)
(1) Acetyl-CoA <=> Acetyl phosphate. Acetyl-CoA + Orthophosphate <=> CoA + Acetyl phosphate (R00230, EC 2.3.1.8). Catalysed by phosphate acetyltransferase: pta (AADG42_04300).
(2) Acetyl phosphate <=> Acetate. ATP + Acetate <=> ADP + Acetyl phosphate (R00315, EC 2.7.2.1). Catalysed by acetate kinase: AADG42_04305.

CAM (Crassulacean acid metabolism), dark (module M00168, complete in this genome)
(1) Phosphoenolpyruvate + CO2 <=> Oxaloacetate. Orthophosphate + Oxaloacetate <=> H2O + Phosphoenolpyruvate + CO2 (R00345, EC 4.1.1.31). Catalysed by phosphoenolpyruvate carboxylase: ppc (AADG42_18970).
(2) Oxaloacetate <=> (S)-Malate. (S)-Malate + NAD+ <=> Oxaloacetate + NADH + H+ (R00342, EC 1.1.1.37). Catalysed by malate dehydrogenase: AADG42_16015.

Reductive citrate cycle (Arnon-Buchanan cycle) (module M00173, partly present)
(1) Acetyl-CoA <=> Pyruvate. 2 Reduced ferredoxin + Acetyl-CoA + CO2 + 2 H+ <=> 2 Oxidized ferredoxin + Pyruvate + CoA (R01196, EC 1.2.7.1, 1.2.7.11). Catalysed by 2-oxoglutarate/2-oxoacid ferredoxin oxidoreductase subunit alpha: AADG42_16850; 2-oxoglutarate/2-oxoacid ferredoxin oxidoreductase subunit beta: AADG42_16855; pyruvate-ferredoxin/flavodoxin oxidoreductase: nifJ (AADG42_05435). Alternatively: Pyruvate + CoA + Oxidized flavodoxin <=> Acetyl-CoA + CO2 + Reduced flavodoxin (R10866, EC 1.2.8.1). Catalysed by pyruvate-ferredoxin/flavodoxin oxidoreductase: nifJ.
(2) Pyruvate <=> Phosphoenolpyruvate. ATP + Pyruvate + Orthophosphate <=> AMP + Phosphoenolpyruvate + Diphosphate (R00206, EC 2.7.9.1). Catalysed by pyruvate, orthophosphate dikinase: ppdK (AADG42_00620).
(3) Phosphoenolpyruvate <=> Oxaloacetate. Reaction R00345 (ppc), as in step 1 of module M00168.
  Alternative to steps 2-3: Pyruvate <=> Oxaloacetate. ATP + Pyruvate + HCO3- <=> ADP + Orthophosphate + Oxaloacetate (R00344, EC 6.4.1.1). Catalysed by pyruvate carboxylase: AADG42_05540.
(4) Oxaloacetate <=> (S)-Malate. Reaction R00342 (AADG42_16015), as in step 2 of module M00168.
(5) (S)-Malate <=> Fumarate. (S)-Malate <=> Fumarate + H2O (R01082, EC 4.2.1.2). Catalysed by fumarate hydratase, class I: AADG42_18925; fumarate hydratase, class II: fumC (AADG42_12495).
(6) Fumarate <=> Succinate. Quinone + Succinate <=> Hydroquinone + Fumarate (R02164, EC 1.3.5.1). Catalysed by succinate dehydrogenase flavoprotein subunit: AADG42_12570, AADG42_15545; succinate dehydrogenase iron-sulfur subunit: AADG42_12565, AADG42_15540; succinate dehydrogenase cytochrome b subunit: AADG42_12575, AADG42_15550.
(7) Succinate <=> Succinyl-CoA. ATP + Succinate + CoA <=> ADP + Orthophosphate + Succinyl-CoA (R00405, EC 6.2.1.5). Catalysed by succinyl-CoA synthetase alpha subunit: sucD (AADG42_16090); succinyl-CoA synthetase beta subunit: sucC (AADG42_16095).
(8) Succinyl-CoA <=> 2-Oxoglutarate. 2 Reduced ferredoxin + Succinyl-CoA + CO2 + 2 H+ <=> 2 Oxidized ferredoxin + 2-Oxoglutarate + CoA (R01197, EC 1.2.7.11, 1.2.7.3). Catalysed by 2-oxoglutarate/2-oxoacid ferredoxin oxidoreductase subunit alpha: AADG42_16850; 2-oxoglutarate/2-oxoacid ferredoxin oxidoreductase subunit beta: AADG42_16855.
(9) 2-Oxoglutarate <=> Isocitrate. Isocitrate + NADP+ <=> 2-Oxoglutarate + CO2 + NADPH + H+ (R00267, EC 1.1.1.42). Catalysed by isocitrate dehydrogenase: AADG42_14595.
(10) Isocitrate <=> cis-Aconitate. Isocitrate <=> cis-Aconitate + H2O (R01900, EC 4.2.1.3). Catalysed by aconitate hydratase A / 2-methylisocitrate dehydratase: AADG42_11390.
(11) cis-Aconitate <=> Citrate. Citrate <=> cis-Aconitate + H2O (R01325, EC 4.2.1.3). Catalysed by aconitate hydratase A / 2-methylisocitrate dehydratase: AADG42_11390.
(12) Citrate <=> (3S)-Citryl-CoA. Reaction R01322. No gene is listed for this step.
(13) (3S)-Citryl-CoA <=> Oxaloacetate + Acetyl-CoA. Reaction R00354. No gene is listed for this step.

Catechol meta-cleavage, catechol => acetyl-CoA / 4-methylcatechol => propanoyl-CoA (module M00569, partly present)
(1) Catechol <=> 2-Hydroxymuconate semialdehyde. Reaction R00816. No gene is listed for this step.
(2) 2-Hydroxymuconate semialdehyde <=> 2-Hydroxymuconate. 2-Hydroxymuconate semialdehyde + NAD+ + H2O <=> 2-Hydroxymuconate + NADH + H+ (R02762, EC 1.2.1.85). Catalysed by aminomuconate-semialdehyde/2-hydroxymuconate-6-semialdehyde dehydrogenase: AADG42_07505.
(3) 2-Hydroxymuconate <=> gamma-Oxalocrotonate. Reaction R03966. No gene is listed for this step.
(4) gamma-Oxalocrotonate <=> 2-Hydroxy-2,4-pentadienoate. gamma-Oxalocrotonate <=> 2-Hydroxy-2,4-pentadienoate + CO2 (R02602, EC 4.1.1.77). Catalysed by 2-oxo-3-hexenedioate decarboxylase: AADG42_07500.
  Alternative to steps 2-4: 2-Hydroxymuconate semialdehyde <=> 2-Hydroxy-2,4-pentadienoate. 2-Hydroxy-2,4-pentadienoate + Formate <=> 2-Hydroxymuconate semialdehyde + H2O (R02604, EC 3.7.1.9). Catalysed by 2-hydroxymuconate-semialdehyde hydrolase: AADG42_19105.
(5) 2-Hydroxy-2,4-pentadienoate <=> 4-Hydroxy-2-oxopentanoate. Reaction R02601 (AADG42_07590, AADG42_17625), as in step 7 of module M00545.
(6) 4-Hydroxy-2-oxopentanoate <=> Pyruvate + Acetaldehyde. Reaction R00750 (dmpG), as in step 8 of module M00545.
(7) Acetaldehyde <=> Acetyl-CoA. Reaction R00228 (AADG42_07585), as in step 9 of module M00545.
(8) New starting compound: 4-Methylcatechol <=> 2-Hydroxy-5-methyl-cis,cis-muconic semialdehyde. Reaction R05295. No gene is listed for this step.
(9) 2-Hydroxy-5-methyl-cis,cis-muconic semialdehyde <=> 2-Hydroxy-5-methyl-cis,cis-muconate. 2-Hydroxy-5-methyl-cis,cis-muconic semialdehyde + NAD+ + H2O <=> 2-Hydroxy-5-methyl-cis,cis-muconate + NADH + H+ (R05353, EC 1.2.1.85). Catalysed by aminomuconate-semialdehyde/2-hydroxymuconate-6-semialdehyde dehydrogenase: AADG42_07505.
(10) 2-Hydroxy-5-methyl-cis,cis-muconate <=> 2-Oxo-5-methyl-cis-muconate. Reaction R05389. No gene is listed for this step.
(11) 2-Oxo-5-methyl-cis-muconate <=> 2-Hydroxy-cis-hex-2,4-dienoate. 2-Oxo-5-methyl-cis-muconate <=> 2-Hydroxy-cis-hex-2,4-dienoate + CO2 (R05374, EC 4.1.1.77). Catalysed by 2-oxo-3-hexenedioate decarboxylase: AADG42_07500.
  Alternative to steps 9-11: 2-Hydroxy-5-methyl-cis,cis-muconic semialdehyde <=> 2-Hydroxy-cis-hex-2,4-dienoate. 2-Hydroxy-5-methyl-cis,cis-muconic semialdehyde + H2O <=> Formate + 2-Hydroxy-cis-hex-2,4-dienoate (R05865, EC 3.7.1.9). Catalysed by 2-hydroxymuconate-semialdehyde hydrolase: AADG42_19105.
(12) 2-Hydroxy-cis-hex-2,4-dienoate <=> 4-Hydroxy-2-oxohexanoic acid. 2-Hydroxy-cis-hex-2,4-dienoate + H2O <=> 4-Hydroxy-2-oxohexanoic acid (R05864, EC 4.2.1.132). Catalysed by 2-oxopent-4-enoate/cis-2-oxohex-4-enoate hydratase: AADG42_17625.
(13) 4-Hydroxy-2-oxohexanoic acid <=> Pyruvate + Propanal. Reaction R05298. No gene is listed for this step.
(14) Propanal <=> Propanoyl-CoA. Reaction R09097. No gene is listed for this step.

F420 biosynthesis, archaea (module M00378, partly present)
(1) 5-Amino-6-(1-D-ribitylamino)uracil <=> 5-Amino-5-(4-hydroxybenzyl)-6-(D-ribitylimino)-5,6-dihydrouracil. Reaction R12161. No gene is listed for this step.
(2) 5-Amino-5-(4-hydroxybenzyl)-6-(D-ribitylimino)-5,6-dihydrouracil <=> 7,8-Didemethyl-8-hydroxy-5-deazariboflavin. Reaction R12162. No gene is listed for this step.
(3) New starting compound: (2S)-2-Phospholactate <=> (2S)-Lactyl-2-diphospho-5'-guanosine. (2S)-2-Phospholactate + GTP <=> (2S)-Lactyl-2-diphospho-5'-guanosine + Diphosphate (R09397, EC 2.7.7.68). Catalysed by 2-phospho-L-lactate/phosphoenolpyruvate guanylyltransferase: cofC (AADG42_11900).
(4) (2S)-Lactyl-2-diphospho-5'-guanosine + 7,8-Didemethyl-8-hydroxy-5-deazariboflavin <=> Coenzyme F420-0. 7,8-Didemethyl-8-hydroxy-5-deazariboflavin + (2S)-Lactyl-2-diphospho-5'-guanosine <=> Coenzyme F420-0 + GMP (R09398, EC 2.7.8.28). Catalysed by LPPG:FO 2-phospho-L-lactate transferase: cofD (AADG42_06210).
(5) Coenzyme F420-0 <=> Coenzyme F420-1. Coenzyme F420-0 + GTP + L-Glutamate <=> Coenzyme F420-1 + GDP + Orthophosphate (R09399, EC 6.3.2.31). Catalysed by dehydro coenzyme F420 reductase / coenzyme F420-0:L-glutamate ligase / coenzyme F420-1:gamma-L-glutamate ligase: cofE (AADG42_06205).
(6) Coenzyme F420-1 <=> Coenzyme F420. Coenzyme F420-1 + GTP + L-Glutamate <=> Coenzyme F420 + GDP + Orthophosphate (R09400, EC 6.3.2.34). Catalysed by dehydro coenzyme F420 reductase / coenzyme F420-0:L-glutamate ligase / coenzyme F420-1:gamma-L-glutamate ligase: cofE.

Denitrification, nitrate => nitrogen (module M00529, partly present)
(1) Nitrate <=> Nitrite. Nitrite + Acceptor + H2O <=> Nitrate + Reduced acceptor (R00798, EC 1.7.99.-). Catalysed by nitrate reductase / nitrite oxidoreductase, alpha subunit: AADG42_03485; nitrate reductase / nitrite oxidoreductase, beta subunit: narH (AADG42_03490); nitrate reductase gamma subunit: narI (AADG42_03500).
(2) Nitrite <=> Nitric oxide. Nitric oxide + H2O + Ferricytochrome c <=> Nitrite + Ferrocytochrome c + H+ (R00783, EC 1.7.2.1). Catalysed by nitrite reductase (NO-forming): AADG42_14245. Alternatively: Nitric oxide + H2O + Oxidized azurin <=> Nitrite + Reduced azurin + H+ (R00785, EC 1.7.2.1). Catalysed by nitrite reductase (NO-forming): AADG42_14245.
(3) Nitric oxide <=> Nitrous oxide. 2 Nitric oxide + 2 Ferrocytochrome c + 2 H+ <=> Nitrous oxide + 2 Ferricytochrome c + H2O (R00294, EC 1.7.2.5). Catalysed by nitric oxide reductase subunit B: AADG42_06045.
(4) Nitrous oxide <=> Nitrogen. Reaction R02804. No gene is listed for this step.

Assimilatory sulfate reduction, sulfate => H2S (module M00176, partly present)
(1) Sulfate <=> Adenylyl sulfate. ATP + Sulfate <=> Diphosphate + Adenylyl sulfate (R00529, EC 2.7.7.4). Catalysed by sulfate adenylyltransferase subunit 1: AADG42_10955; sulfate adenylyltransferase subunit 2: cysD (AADG42_10960).
(2) Adenylyl sulfate <=> 3'-Phosphoadenylyl sulfate. Reaction R00509. No gene is listed for this step.
(3) 3'-Phosphoadenylyl sulfate <=> Sulfite. Thioredoxin + 3'-Phosphoadenylyl sulfate <=> Thioredoxin disulfide + Sulfite + Adenosine 3',5'-bisphosphate (R02021, EC 1.8.4.8). Catalysed by phosphoadenosine phosphosulfate reductase: AADG42_10965.
(4) Sulfite <=> Hydrogen sulfide. Hydrogen sulfide + 6 Oxidized ferredoxin + 3 H2O <=> Sulfite + 6 Reduced ferredoxin + 6 H+ (R00859, EC 1.8.7.1). Catalysed by sulfite reductase (ferredoxin): AADG42_10970.

Further reactions
  Acetyl-CoA <=> Malonyl-CoA. ATP + Acetyl-CoA + HCO3- <=> ADP + Orthophosphate + Malonyl-CoA (R00742, EC 6.4.1.2). Catalysed by acetyl-CoA/propionyl-CoA/long-chain acyl-CoA carboxylase, biotin carboxylase, biotin carboxyl carrier protein: AADG42_06040.
  Propenoyl-CoA <=> Propanoyl-CoA. Propanoyl-CoA + NADP+ <=> Propenoyl-CoA + NADPH + H+ (R00919, EC 1.3.1.-). Catalysed by acrylyl-CoA reductase (NADPH): AADG42_02930.
  Propanoyl-CoA <=> (S)-Methylmalonyl-CoA. ATP + Propanoyl-CoA + HCO3- <=> ADP + Orthophosphate + (S)-Methylmalonyl-CoA (R01859, EC 6.4.1.3). Catalysed by acetyl-CoA/propionyl-CoA/long-chain acyl-CoA carboxylase, biotin carboxylase, biotin carboxyl carrier protein: AADG42_06040; propionyl-CoA/long-chain acyl-CoA carboxylase carboxyl transferase subunit: AADG42_06115; acyl-CoA carboxylase epsilon subunit: AADG42_06110.
  (S)-Methylmalonyl-CoA <=> (R)-Methylmalonyl-CoA. (R)-Methylmalonyl-CoA <=> (S)-Methylmalonyl-CoA (R02765, EC 5.1.99.1). Catalysed by methylmalonyl-CoA/ethylmalonyl-CoA epimerase: mce (AADG42_08685).
  (R)-Methylmalonyl-CoA <=> Succinyl-CoA (R00833, EC 5.4.99.2). Catalysed by methylmalonyl-CoA mutase, N-terminal domain: AADG42_15955.
  3-Methylfumaryl-CoA <=> (3S)-Citramalyl-CoA. 3-Methylfumaryl-CoA + H2O <=> (3S)-Citramalyl-CoA (R09282, EC 4.2.1.153). Catalysed by 3-methylfumaryl-CoA hydratase: AADG42_10640.
  Acetoacetyl-CoA <=> Acetyl-CoA. 2 Acetyl-CoA <=> CoA + Acetoacetyl-CoA (R00238, EC 2.3.1.16, 2.3.1.9). Catalysed by acetyl-CoA C-acetyltransferase: AADG42_01625, AADG42_08690, AADG42_13455, AADG42_18930; acetyl-CoA acyltransferase: AADG42_00625.
  (2S)-Ethylmalonyl-CoA <=> (2R)-Ethylmalonyl-CoA (R09979, EC 5.1.99.1). Catalysed by methylmalonyl-CoA/ethylmalonyl-CoA epimerase: mce.
  Oxaloacetate + Acetyl-CoA <=> Citrate. Citrate + CoA <=> Acetyl-CoA + H2O + Oxaloacetate (R00351, EC 2.3.3.1). Catalysed by citrate synthase: AADG42_16420.
  Isocitrate <=> Oxalosuccinate. Isocitrate + NADP+ <=> Oxalosuccinate + NADPH + H+ (R01899, EC 1.1.1.42). Catalysed by isocitrate dehydrogenase: AADG42_14595.
  Oxalosuccinate <=> 2-Oxoglutarate. Oxalosuccinate <=> 2-Oxoglutarate + CO2 (R00268, EC 1.1.1.42). Catalysed by isocitrate dehydrogenase: AADG42_14595.
  2-Oxoglutarate <=> L-Glutamate. L-Glutamate + NADP+ + H2O <=> 2-Oxoglutarate + Ammonia + NADPH + H+ (R00248, EC 1.4.1.13, 1.4.1.4). Catalysed by glutamate dehydrogenase (NADP+): gdhA (AADG42_07700); glutamate synthase (NADPH) large chain: gltB (AADG42_08905); glutamate synthase (NADPH) small chain: AADG42_08910.
  5-Oxopentanoate <=> Glutarate. 5-Oxopentanoate + NAD+ + H2O <=> Glutarate + NADH + H+ (R02401, EC 1.2.1.20). Catalysed by succinate-semialdehyde dehydrogenase / glutarate-semialdehyde dehydrogenase: AADG42_15775.
  (S)-2-Hydroxyglutarate <=> 2-Oxoglutarate. (S)-2-Hydroxyglutarate + Quinone <=> 2-Oxoglutarate + Hydroquinone (R12217, EC 1.1.5.13). Catalysed by (S)-2-hydroxyglutarate dehydrogenase: lhgO (AADG42_00495).
  Glutaryl-CoA <=> Crotonoyl-CoA. Glutaryl-CoA + Electron-transferring flavoprotein <=> Crotonoyl-CoA + Reduced electron-transferring flavoprotein + CO2 (R02488, EC 1.3.8.6). Catalysed by glutaryl-CoA dehydrogenase: AADG42_16800.
  Glycine <=> L-Serine. 5,10-Methylenetetrahydrofolate + Glycine + H2O <=> Tetrahydrofolate + L-Serine (R00945, EC 2.1.2.1). Catalysed by glycine hydroxymethyltransferase: AADG42_05375.
  D-Glycerate <=> 2-Phospho-D-glycerate. D-Glycerate + ATP <=> 2-Phospho-D-glycerate + ADP (R08572, EC 2.7.1.165). Catalysed by glycerate 2-kinase: AADG42_11455, AADG42_14095.
  2-Phospho-D-glycerate <=> Phosphoenolpyruvate. 2-Phospho-D-glycerate <=> Phosphoenolpyruvate + H2O (R00658, EC 4.2.1.11). Catalysed by enolase 1/2/3: eno (AADG42_15365).
  p-Tolualdehyde <=> Toluate. p-Tolualdehyde + NADP+ + H2O <=> Toluate + NADPH + H+ (R05289, EC 1.2.1.28). Catalysed by benzaldehyde dehydrogenase (NAD): AADG42_01680.
  2-Methylbenzaldehyde <=> o-Toluate. 2-Methylbenzaldehyde + NADP+ + H2O <=> o-Toluate + NADPH + H+ (R05663, EC 1.2.1.28). Catalysed by benzaldehyde dehydrogenase (NAD): AADG42_01680.
  3-Methylbenzaldehyde <=> m-Methylbenzoate. 3-Methylbenzaldehyde + NADP+ + H2O <=> m-Methylbenzoate + NADPH + H+ (R05664, EC 1.2.1.28). Catalysed by benzaldehyde dehydrogenase (NAD): AADG42_01680.
  2-(1,2-Epoxy-1,2-dihydrophenyl)acetyl-CoA <=> 2-Oxepin-2(3H)-ylideneacetyl-CoA (R09837, EC 5.3.3.18). Catalysed by 2-(1,2-epoxy-1,2-dihydrophenyl)acetyl-CoA isomerase: AADG42_14080.
  3-Oxo-5,6-dehydrosuberyl-CoA <=> 5-Carboxy-2-pentenoyl-CoA. 3-Oxo-5,6-dehydrosuberyl-CoA + CoA <=> 5-Carboxy-2-pentenoyl-CoA + Acetyl-CoA (R09839, EC 2.3.1.223). Catalysed by 2-(1,2-epoxy-1,2-dihydrophenyl)acetyl-CoA isomerase: AADG42_14080.
  (3S)-3-Hydroxyadipyl-CoA <=> 3-Oxoadipyl-CoA. (3S)-3-Hydroxyadipyl-CoA + NAD+ <=> 3-Oxoadipyl-CoA + NADH + H+ (R06941, EC 1.1.1.157). Catalysed by 3-hydroxybutyryl-CoA dehydrogenase: AADG42_08620.
  3-Oxoadipyl-CoA <=> Succinyl-CoA. Succinyl-CoA + Acetyl-CoA <=> CoA + 3-Oxoadipyl-CoA (R00829, EC 2.3.1.16). Catalysed by acetyl-CoA acyltransferase: AADG42_00625.
  Benzoate <=> (1R,6S)-1,6-Dihydroxycyclohexa-2,4-diene-1-carboxylate. Benzoate + NADH + H+ + Oxygen <=> (1R,6S)-1,6-Dihydroxycyclohexa-2,4-diene-1-carboxylate + NAD+ (R05621, EC 1.14.12.10). Catalysed by benzoate/toluate 1,2-dioxygenase subunit alpha: benA (AADG42_03445); benzoate/toluate 1,2-dioxygenase subunit beta: benB (AADG42_03450).
  Toluate <=> cis-1,2-Dihydroxy-4-methylcyclohexa-3,5-diene-1-carboxylate. Toluate + Oxygen + NADH + H+ <=> cis-1,2-Dihydroxy-4-methylcyclohexa-3,5-diene-1-carboxylate + NAD+ (R05290, EC 1.14.12.-). Catalysed by benzoate/toluate 1,2-dioxygenase subunit alpha: benA; benzoate/toluate 1,2-dioxygenase subunit beta: benB.
  o-Toluate <=> 1,2-Dihydroxy-6-methylcyclohexa-3,5-dienecarboxylate. o-Toluate + Oxygen + NADH + H+ <=> 1,2-Dihydroxy-6-methylcyclohexa-3,5-dienecarboxylate + NAD+ (R05428, EC 1.14.12.-). Catalysed by benzoate/toluate 1,2-dioxygenase subunit alpha: benA; benzoate/toluate 1,2-dioxygenase subunit beta: benB.
  m-Methylbenzoate <=> 1,6-Dihydroxy-5-methylcyclohexa-2,4-dienecarboxylate. m-Methylbenzoate + NADH + Oxygen + H+ <=> 1,6-Dihydroxy-5-methylcyclohexa-2,4-dienecarboxylate + NAD+ (R05665, EC 1.14.12.-). Catalysed by benzoate/toluate 1,2-dioxygenase subunit alpha: benA; benzoate/toluate 1,2-dioxygenase subunit beta: benB.
  Acetate <=> Acetyl-CoA. ATP + Acetate + CoA <=> AMP + Diphosphate + Acetyl-CoA (R00235, EC 6.2.1.1). Catalysed by acetyl-CoA synthetase: acs (AADG42_04485).
  10-Formyltetrahydrofolate <=> 5,10-Methenyltetrahydrofolate. 5,10-Methenyltetrahydrofolate + H2O <=> 10-Formyltetrahydrofolate + H+ (R01655, EC 3.5.4.9). Catalysed by methylenetetrahydrofolate dehydrogenase (NADP+) / methenyltetrahydrofolate cyclohydrolase: AADG42_16055.
  5,10-Methenyltetrahydrofolate <=> 5,10-Methylenetetrahydrofolate. 5,10-Methylenetetrahydrofolate + NADP+ <=> 5,10-Methenyltetrahydrofolate + NADPH (R01220, EC 1.5.1.5). Catalysed by methylenetetrahydrofolate dehydrogenase (NADP+) / methenyltetrahydrofolate cyclohydrolase: AADG42_16055.
  5,10-Methylenetetrahydrofolate <=> 5-Methyltetrahydrofolate. 5-Methyltetrahydrofolate + NAD+ <=> 5,10-Methylenetetrahydrofolate + NADH + H+ (R07168, EC 1.5.1.54). Catalysed by methylenetetrahydrofolate reductase (NADH): metF (AADG42_13840).
  (2R)-3-Sulfolactate <=> 3-Sulfopyruvate. (2R)-3-Sulfolactate + NAD+ <=> 3-Sulfopyruvate + NADH + H+ (R07136, EC 1.1.1.37). Catalysed by malate dehydrogenase: AADG42_16015.
  L-Aspartate <=> 4-Phospho-L-aspartate. ATP + L-Aspartate <=> ADP + 4-Phospho-L-aspartate (R00480, EC 2.7.2.4). Catalysed by aspartate kinase: AADG42_04310.
  4-Phospho-L-aspartate <=> L-Aspartate 4-semialdehyde. L-Aspartate 4-semialdehyde + Orthophosphate + NADP+ <=> 4-Phospho-L-aspartate + NADPH + H+ (R02291, EC 1.2.1.11). Catalysed by aspartate-semialdehyde dehydrogenase: AADG42_04995.
  2-Hydroxy-5-carboxymethylmuconate semialdehyde <=> 5-Carboxymethyl-2-hydroxymuconate. 2-Hydroxy-5-carboxymethylmuconate semialdehyde + NAD+ + H2O <=> 5-Carboxymethyl-2-hydroxymuconate + NADH + H+ (R04418, EC 1.1.1.312). Catalysed by 2-hydroxy-4-carboxymuconate semialdehyde hemiacetal dehydrogenase: AADG42_05975.
  2-Hydroxy-3-carboxy-6-oxo-7-methylocta-2,4-dienoate <=> 2-Hydroxy-6-oxo-7-methylocta-2,4-dienoate. 2-Hydroxy-3-carboxy-6-oxo-7-methylocta-2,4-dienoate <=> 2-Hydroxy-6-oxo-7-methylocta-2,4-dienoate + CO2 (R05377, EC 4.1.1.-). Catalysed by HCOMODA/2-hydroxy-3-carboxy-muconic semialdehyde decarboxylase: AADG42_05525.
  D-Galacturonate <=> D-Tagaturonate (R01983, EC 5.3.1.12). Catalysed by glucuronate isomerase: uxaC (AADG42_02215).
  2-Dehydro-3-deoxy-D-gluconate <=> 2-Dehydro-3-deoxy-6-phospho-D-gluconate. ATP + 2-Dehydro-3-deoxy-D-gluconate <=> ADP + 2-Dehydro-3-deoxy-6-phospho-D-gluconate (R01541, EC 2.7.1.45). Catalysed by 2-dehydro-3-deoxygluconokinase: AADG42_17335.
  Benzaldehyde <=> Benzoate. Benzaldehyde + NAD+ + H2O <=> Benzoate + NADH + H+ (R01419, EC 1.2.1.28). Catalysed by benzaldehyde dehydrogenase (NAD): AADG42_01680.
  Phthalate <=> cis-4,5-Dihydroxycyclohexa-1(6),2-diene-1,2-dicarboxylate. Phthalate + Oxygen + NADH + H+ <=> cis-4,5-Dihydroxycyclohexa-1(6),2-diene-1,2-dicarboxylate + NAD+ (R03630, EC 1.14.12.7). Catalysed by phthalate 4,5-dioxygenase: AADG42_01585.
  Benzene <=> Phenol. Benzene + Oxygen + NADH + H+ <=> Phenol + NAD+ + H2O (R10042, EC 1.14.13.244). Catalysed by phenol/toluene 2-monooxygenase (NADH) P3/A3: AADG42_08645; phenol/toluene 2-monooxygenase (NADH) P1/A1: AADG42_08655; phenol/toluene 2-monooxygenase (NADH) P2/A2: AADG42_08650; phenol/toluene 2-monooxygenase (NADH) P4/A4: AADG42_08640.
  Phenol <=> Catechol. Phenol + Oxygen + NADH + H+ <=> Catechol + NAD+ + H2O (R10043, EC 1.14.13.244). Catalysed by phenol/toluene 2-monooxygenase (NADH) P3/A3: AADG42_08645; phenol/toluene 2-monooxygenase (NADH) P1/A1: AADG42_08655; phenol/toluene 2-monooxygenase (NADH) P2/A2: AADG42_08650; phenol/toluene 2-monooxygenase (NADH) P4/A4: AADG42_08640.
  Nitrate <=> Nitrite. Nitrate + Hydroquinone <=> Nitrite + Quinone + H2O (R09497, EC 1.7.5.1). Catalysed by nitrate reductase / nitrite oxidoreductase, alpha subunit: AADG42_03485; nitrate reductase / nitrite oxidoreductase, beta subunit: narH; nitrate reductase gamma subunit: narI.
  Anthranilate <=> Catechol. Anthranilate + Oxygen + NADH + H+ <=> Catechol + Ammonia + CO2 + NAD+ (R00823, EC 1.14.12.1). Catalysed by anthranilate 1,2-dioxygenase large subunit: andAc (AADG42_02140); anthranilate 1,2-dioxygenase small subunit: andAd (AADG42_02135); anthranilate 1,2-dioxygenase ferredoxin component: AADG42_02130.
  Anthranilate <=> Catechol. Anthranilate + Oxygen + NADPH + H+ <=> Catechol + Ammonia + CO2 + NADP+ (R00825, EC 1.14.12.1). Catalysed by anthranilate 1,2-dioxygenase large subunit: andAc; anthranilate 1,2-dioxygenase small subunit: andAd; anthranilate 1,2-dioxygenase ferredoxin component: AADG42_02130.
  (Z)-But-2-ene-1,2,3-tricarboxylate <=> (2S,3R)-3-Hydroxybutane-1,2,3-tricarboxylate. (2S,3R)-3-Hydroxybutane-1,2,3-tricarboxylate <=> (Z)-But-2-ene-1,2,3-tricarboxylate + H2O (R04425, EC 4.2.1.99). Catalysed by aconitate hydratase A / 2-methylisocitrate dehydratase: AADG42_11390.
  Acetaldehyde <=> Acetate. Acetaldehyde + NADP+ + H2O <=> Acetate + NADPH + H+ (R00711, EC 1.2.1.-). Catalysed by aldehyde dehydrogenase: AADG42_17870.
  Glycolate <=> Glyoxylate. Glycolate + Oxygen <=> Glyoxylate + Hydrogen peroxide (R00475, EC 1.1.3.15). Catalysed by glycolate dehydrogenase FAD-linked subunit: AADG42_04585, AADG42_17340.
  Glycolate <=> Glyoxylate. Glycolate + Acceptor <=> Glyoxylate + Reduced acceptor (R00476, EC 1.1.99.14). Catalysed by glycolate dehydrogenase FAD-linked subunit: AADG42_04585, AADG42_17340.
  Succinate + 2-Hydroxy-2,4-pentadienoate <=> 2-Hydroxy-6-oxonona-2,4-diene-1,9-dioate. 2-Hydroxy-2,4-pentadienoate + Succinate <=> 2-Hydroxy-6-oxonona-2,4-diene-1,9-dioate + H2O (R02603, EC 3.7.1.14). Catalysed by 2-hydroxy-6-oxonona-2,4-dienedioate hydrolase: AADG42_00145, AADG42_00955, AADG42_01760, AADG42_17800.
  Fumarate + Acetoacetate <=> 4-Fumarylacetoacetate. Acetoacetate + Fumarate <=> 4-Fumarylacetoacetate + H2O (R01364, EC 3.7.1.2). Catalysed by fumarylacetoacetase: fahA (AADG42_17905).
  (S)-Malate <=> Glyoxylate. (S)-Malate + CoA <=> Acetyl-CoA + H2O + Glyoxylate (R00472, EC 2.3.3.9). Catalysed by malate synthase: AADG42_10745.
  Pyruvate <=> Phosphoenolpyruvate. ATP + Pyruvate <=> ADP + Phosphoenolpyruvate (R00200, EC 2.7.1.40). Catalysed by pyruvate kinase: pyk (AADG42_13585).
  Phosphoenolpyruvate <=> Enolpyruvoyl-2-diphospho-5'-guanosine. Phosphoenolpyruvate + GTP <=> Enolpyruvoyl-2-diphospho-5'-guanosine + Diphosphate (R12646, EC 2.7.7.105). Catalysed by 2-phospho-L-lactate/phosphoenolpyruvate guanylyltransferase: cofC.
  Enolpyruvoyl-2-diphospho-5'-guanosine + 7,8-Didemethyl-8-hydroxy-5-deazariboflavin <=> Dehydro coenzyme F420-0. Enolpyruvoyl-2-diphospho-5'-guanosine + 7,8-Didemethyl-8-hydroxy-5-deazariboflavin <=> GMP + Dehydro coenzyme F420-0 (R12648, EC 2.7.8.28). Catalysed by LPPG:FO 2-phospho-L-lactate transferase: cofD.
  Dehydro coenzyme F420-0 <=> Coenzyme F420-0. Coenzyme F420-0 + FMN <=> Dehydro coenzyme F420-0 + Reduced FMN (R12720, EC 1.3.8.17). Catalysed by dehydro coenzyme F420 reductase / coenzyme F420-0:L-glutamate ligase / coenzyme F420-1:gamma-L-glutamate ligase: cofE.
  Pyruvate <=> Acetyl-CoA. Pyruvate + CoA + NAD+ <=> Acetyl-CoA + CO2 + NADH + H+ (R00209, EC 1.2.1.104). Catalysed by pyruvate dehydrogenase E1 component: aceE (AADG42_12990); dihydrolipoyl dehydrogenase: lpdA (AADG42_10385), lpdA (AADG42_16035); pyruvate dehydrogenase E2 component (dihydrolipoyllysine-residue acetyltransferase): sucB (AADG42_14160), sucB (AADG42_16040).
  Pyruvate <=> Acetyl-CoA. Acetyl-CoA + Formate <=> CoA + Pyruvate (R00212, EC 2.3.1.54). Catalysed by formate C-acetyltransferase: pflB (AADG42_02645).
  Pyruvate + Succinate semialdehyde <=> 2,4-Dihydroxyhept-2-enedioate. Succinate semialdehyde + Pyruvate <=> 2,4-Dihydroxyhept-2-enedioate (R01647, EC 4.1.2.52). Catalysed by 4-hydroxy-2-oxoheptanedioate aldolase: AADG42_01845.
  Succinate semialdehyde <=> Succinate. Succinate semialdehyde + NAD+ + H2O <=> Succinate + NADH + H+ (R00713, EC 1.2.1.16). Catalysed by succinate-semialdehyde dehydrogenase / glutarate-semialdehyde dehydrogenase: AADG42_15775.
  Succinate semialdehyde <=> Succinate. Succinate semialdehyde + NADP+ + H2O <=> Succinate + NADPH + H+ (R00714, EC 1.2.1.16, 1.2.1.79). Catalysed by succinate-semialdehyde dehydrogenase / glutarate-semialdehyde dehydrogenase: AADG42_15775.
  (S)-3-Hydroxybutanoyl-CoA <=> Acetoacetyl-CoA. (S)-3-Hydroxybutanoyl-CoA + NADP+ <=> Acetoacetyl-CoA + NADPH + H+ (R01976, EC 1.1.1.157). Catalysed by 3-hydroxybutyryl-CoA dehydrogenase: AADG42_08620.
